Latilactobacillus_curvatus_ELA204029__testmultiplegenomes.RAST.fbamodel (TheMEMOLab/SalmonMicrobialGenomeAtlas_SMGA): Exchange and demand reactions
Organism: Latilactobacillus curvatus
106 reactions.

Boundary reactions, extracellular_0, both ways: L-methionine R-oxide; Pb; Salicin; Cd2+; GLUM; D-Fructose; Cu2+; D-Mannitol; H+; GLCN; L-Arginine; Ornithine; Maltose; K+; Glycerol; Phosphate; L-Methionine; Citrate; Choline sulfate; Zn2+; Choline; D-Glucose; Sucrose; Dulcose; Spermidine; Carnitine; D-Methionine; L-Aspartate; N-Acetyl-D-glucosamine; Butyro-betaine; Gly-Cys; Ursin; LACT; Putrescine; XAN; Allantoin; Riboflavin; L-Arabinose; Sorbitol; Cytosine; Mg; D-Mannose; Thiamin; L-Lysine; BET; fe3; Mn2+; Co2+; ARSENOBETAINE; L-Methionine S-oxide; Hg2+; TRHL; L-Glutamate; D-Ribose; crotonobetaine; BIOT; O2; Uracil; L-Glutamine; Methanol; Galactose; L-Malate; CELB; N-Acetylmuramate; Cl-; Enterobactin; Fe-enterochlin; CO2; Methane; Na+; H2; H2O; L-Cysteine; S-Adenosyl-L-methionine; L-Valine; L-Phenylalanine; L-Leucine; Cbl; L-Asparagine; Pyridoxal; Folate; L-Proline; PAN; L-Serine; L-Threonine; L-Alanine; Heme; Niacin; L-Histidine; L-Isoleucine; Glycine; L-Tyrosine; L-Tryptophan; Acetate; 1,2-Diacyl-sn-glycerol dioctadecanoyl; ddca; S-Ribosylhomocysteine; 5-Aminolevulinate; 4-Hydroxybenzoate; Myristic acid; Adenosine; D-Arabinose; Chorismate; Ca2+; Sulfate.

Boundary reactions, cytosol_0, both ways: Biomass.